Pathway: Alanine, aspartate and glutamate metabolism - Mycobacterium tuberculosis variant bovis BCG Mexico
KEGG pathway mbm00250
Organism: Mycobacterium tuberculosis variant bovis BCG Mexico (Prokaryotes > Bacteria > Actinomycetota > Mycobacterium)
The steps and any description are KEGG's general ones. This genome's genes are matched to them by orthology.
Class: Metabolism > Amino acid metabolism

GABA (gamma-Aminobutyrate) shunt (module M00027, complete in this genome)
(1) L-Glutamate => 4-Aminobutanoate. L-Glutamate <=> 4-Aminobutanoate + CO2 (R00261, EC 4.1.1.15). Catalysed by glutamate decarboxylase: gadB (BCGMEX_3496c).
(2) 4-Aminobutanoate <=> Succinate semialdehyde. 4-Aminobutanoate + 2-Oxoglutarate <=> Succinate semialdehyde + L-Glutamate (R01648, EC 2.6.1.19). Catalysed by 4-aminobutyrate aminotransferase / (S)-3-amino-2-methylpropionate transaminase / 5-aminovalerate transaminase: gabT (BCGMEX_2605).
(3) Succinate semialdehyde => Succinate. Succinate semialdehyde + NAD+ + H2O <=> Succinate + NADH + H+ (R00713, EC 1.2.1.16). Catalysed by succinate-semialdehyde dehydrogenase / glutarate-semialdehyde dehydrogenase: gabD1 (BCGMEX_0240c), gabD2 (BCGMEX_1742). Alternatively: Succinate semialdehyde + NADP+ + H2O <=> Succinate + NADPH + H+ (R00714, EC 1.2.1.16, 1.2.1.79). Catalysed by succinate-semialdehyde dehydrogenase / glutarate-semialdehyde dehydrogenase: gabD1, gabD2.

Further reactions
- L-Glutamate <=> Ammonia + 2-Oxoglutarate. L-Glutamate + NAD+ + H2O <=> 2-Oxoglutarate + Ammonia + NADH + H+ (R00243, EC 1.4.1.2). Catalysed by glutamate dehydrogenase: gdh (BCGMEX_2487c).
- L-Glutamate <=> Ammonia + 2-Oxoglutarate. L-Glutamate + NADP+ + H2O <=> 2-Oxoglutarate + Ammonia + NADPH + H+ (R00248, EC 1.4.1.13). Catalysed by glutamate synthase (NADPH) large chain: gltB (BCGMEX_3924c); glutamate synthase (NADPH) small chain: gltD (BCGMEX_3923c).
- L-Glutamine + 2-Oxoglutarate => L-Glutamate. 2 L-Glutamate + NADP+ <=> L-Glutamine + 2-Oxoglutarate + NADPH + H+ (R00114, EC 1.4.1.13). Catalysed by glutamate synthase (NADPH) large chain: gltB; glutamate synthase (NADPH) small chain: gltD.
- L-Glutamate => L-Glutamine. ATP + L-Glutamate + Ammonia <=> ADP + Orthophosphate + L-Glutamine (R00253, EC 6.3.1.2). Catalysed by glutamine synthetase: glnA3 (BCGMEX_1896), glnA1 (BCGMEX_2224), glnA2 (BCGMEX_2226c), glnA4 (BCGMEX_2876c).
- L-Glutamine => Ammonia + L-Glutamate. L-Glutamine + H2O <=> L-Glutamate + Ammonia (R00256, EC 3.5.1.2, 6.3.5.5). Catalysed by carbamoyl-phosphate synthase large subunit: carB (BCGMEX_1417); carbamoyl-phosphate synthase small subunit: carA (BCGMEX_1416); phosphoribosylformylglycinamidine synthase subunit PurQ / glutaminase: purQ (BCGMEX_0812).
- L-Glutamine => Carbamoyl phosphate. 2 ATP + L-Glutamine + HCO3- + H2O <=> 2 ADP + Orthophosphate + L-Glutamate + Carbamoyl phosphate (R00575, EC 6.3.5.5). Catalysed by carbamoyl-phosphate synthase large subunit: carB; carbamoyl-phosphate synthase small subunit: carA.
- L-Glutamine => D-Glucosamine 6-phosphate. L-Glutamine + D-Fructose 6-phosphate <=> L-Glutamate + D-Glucosamine 6-phosphate (R00768, EC 2.6.1.16). Catalysed by glutamine---fructose-6-phosphate transaminase (isomerizing): glmS (BCGMEX_3500c).
- L-Glutamine => 5-Phosphoribosylamine. 5-Phosphoribosylamine + Diphosphate + L-Glutamate <=> L-Glutamine + 5-Phospho-alpha-D-ribose 1-diphosphate + H2O (R01072, EC 2.4.2.14). Catalysed by amidophosphoribosyltransferase: purF (BCGMEX_0831).
- (S)-1-Pyrroline-5-carboxylate <=> L-Glutamate. (S)-1-Pyrroline-5-carboxylate + NAD+ + 2 H2O <=> L-Glutamate + NADH + H+ (R00707, EC 1.2.1.88). Catalysed by 1-pyrroline-5-carboxylate dehydrogenase: rocA (BCGMEX_1221).
- (S)-1-Pyrroline-5-carboxylate <=> L-Glutamate. (S)-1-Pyrroline-5-carboxylate + NADP+ + 2 H2O <=> L-Glutamate + NADPH + H+ (R00708, EC 1.2.1.88). Catalysed by 1-pyrroline-5-carboxylate dehydrogenase: rocA.
- L-Alanine <=> Pyruvate. L-Alanine + 2-Oxoglutarate <=> Pyruvate + L-Glutamate (R00258, EC 2.6.1.2). Catalysed by alanine-synthesizing transaminase: aspC (BCGMEX_0346c).
- Pyruvate => L-Alanine. L-Alanine + NAD+ + H2O <=> Pyruvate + Ammonia + NADH + H+ (R00396, EC 1.4.1.1). Catalysed by alanine dehydrogenase: aldB (BCGMEX_2791).
- L-Aspartate => Oxaloacetate. L-Aspartate + H2O + Oxygen <=> Oxaloacetate + Ammonia + Hydrogen peroxide (R00357, EC 1.4.3.16). Catalysed by L-aspartate oxidase: nadB (BCGMEX_1605).
- L-Asparagine => L-Aspartate. L-Asparagine + H2O <=> L-Aspartate + Ammonia (R00485, EC 3.5.1.1). Catalysed by L-asparaginase: ansA (BCGMEX_1562c).
- L-Aspartate <=> L-Asparagine. ATP + L-Aspartate + L-Glutamine + H2O <=> AMP + Diphosphate + L-Asparagine + L-Glutamate (R00578, EC 6.3.5.4). Catalysed by asparagine synthase (glutamine-hydrolysing): asnB (BCGMEX_2204).
- L-Aspartate => N6-(1,2-Dicarboxyethyl)-AMP. GTP + IMP + L-Aspartate <=> GDP + Orthophosphate + N6-(1,2-Dicarboxyethyl)-AMP (R01135, EC 6.3.4.4). Catalysed by adenylosuccinate synthase: purA (BCGMEX_0365c).
- N6-(1,2-Dicarboxyethyl)-AMP => Fumarate. N6-(1,2-Dicarboxyethyl)-AMP <=> Fumarate + AMP (R01083, EC 4.3.2.2). Catalysed by adenylosuccinate lyase: purB (BCGMEX_0800).
- L-Aspartate => N-Carbamoyl-L-aspartate. Carbamoyl phosphate + L-Aspartate <=> Orthophosphate + N-Carbamoyl-L-aspartate (R01397, EC 2.1.3.2). Catalysed by aspartate carbamoyltransferase catalytic subunit: pyrB (BCGMEX_1413).
- L-Aspartate => N-(L-Arginino)succinate. ATP + L-Citrulline + L-Aspartate <=> AMP + Diphosphate + N-(L-Arginino)succinate (R01954, EC 6.3.4.5). Catalysed by argininosuccinate synthase: argG (BCGMEX_1669).
- N-(L-Arginino)succinate => Fumarate. N-(L-Arginino)succinate <=> Fumarate + L-Arginine (R01086, EC 4.3.2.1). Catalysed by argininosuccinate lyase: argH (BCGMEX_1670).

Compounds on the reference map, across all species
Ammonia; Pyruvate; L-Glutamate; 2-Oxoglutarate; Oxaloacetate; L-Alanine; Succinate; L-Aspartate; L-Glutamine; Fumarate; L-Asparagine; Citrate; Carbamoyl phosphate; Succinate semialdehyde; 4-Aminobutanoate; D-Glucosamine 6-phosphate; D-Aspartate; N-Carbamoyl-L-aspartate; 2-Oxoglutaramate; N-Acetyl-L-aspartate; 2-Oxosuccinamate; 5-Phosphoribosylamine; N-(L-Arginino)succinate; N6-(1,2-Dicarboxyethyl)-AMP; (S)-1-Pyrroline-5-carboxylate; N-Acetylaspartylglutamate; beta-Citryl-L-glutamate; N-Acetylaspartylglutamylglutamate

Modules complete in this genome
- GABA (gamma-Aminobutyrate) shunt (M00027)

Related pathways
- Glycolysis / Gluconeogenesis; Citrate cycle (TCA cycle); Arginine biosynthesis; Purine metabolism; Pyrimidine metabolism; Glycine, serine and threonine metabolism; Monobactam biosynthesis; Lysine biosynthesis; Arginine and proline metabolism; Histidine metabolism; beta-Alanine metabolism; Cyanoamino acid metabolism; D-Amino acid metabolism; Glutathione metabolism; Amino sugar and nucleotide sugar metabolism; Pyruvate metabolism; Glyoxylate and dicarboxylate metabolism; Butanoate metabolism; C5-Branched dibasic acid metabolism; Nicotinate and nicotinamide metabolism; Pantothenate and CoA biosynthesis; Porphyrin metabolism; Nitrogen metabolism
